A KEGG organism pathway
Organism: Xenorhabdus nematophila AN6/1 (Prokaryotes > Bacteria > Enterobacteria > Xenorhabdus)
Genes are placed on KEGG's reference pathway by orthology. The organism may not use every step.

Reaction sequence 1:
1) L-Glutamate => L-Glutamyl 5-phosphate. ATP + L-Glutamate <=> ADP + L-Glutamyl 5-phosphate (R00239, EC 2.7.2.11). Catalysed by glutamate 5-kinase: proB (XNC2_1230).
2) L-Glutamyl 5-phosphate => L-Glutamate 5-semialdehyde. L-Glutamate 5-semialdehyde + Orthophosphate + NADP+ <=> L-Glutamyl 5-phosphate + NADPH + H+ (R03313, EC 1.2.1.41). Catalysed by glutamate-5-semialdehyde dehydrogenase: proA (XNC2_1231).
3) L-Glutamate 5-semialdehyde <=> (S)-1-Pyrroline-5-carboxylate. L-Glutamate 5-semialdehyde <=> (S)-1-Pyrroline-5-carboxylate + H2O (R03314). Non-enzymatic.
4) (S)-1-Pyrroline-5-carboxylate <=> L-Proline. L-Proline + NADP+ <=> (S)-1-Pyrroline-5-carboxylate + NADPH + H+ (R01251, EC 1.5.1.2). Catalysed by pyrroline-5-carboxylate reductase: proC (XNC2_2990).

Reaction sequence 2:
1) L-Proline => (S)-1-Pyrroline-5-carboxylate. L-Proline + Quinone <=> (S)-1-Pyrroline-5-carboxylate + Hydroquinone (R01253, EC 1.5.5.2). Catalysed by RHH-type transcriptional regulator, proline utilization regulon repressor / proline dehydrogenase / delta 1-pyrroline-5-carboxylate dehydrogenase: putA (XNC2_1623).
2) (S)-1-Pyrroline-5-carboxylate <=> L-Glutamate 5-semialdehyde. L-Glutamate 5-semialdehyde <=> (S)-1-Pyrroline-5-carboxylate + H2O (R03314). Non-enzymatic.
3) L-Glutamate 5-semialdehyde => L-Glutamate. L-Glutamate 5-semialdehyde + NADP+ + H2O <=> L-Glutamate + NADPH + H+ (R13148, EC 1.2.1.88). Catalysed by RHH-type transcriptional regulator, proline utilization regulon repressor / proline dehydrogenase / delta 1-pyrroline-5-carboxylate dehydrogenase: putA.

Reaction sequence 3 (genes listed for only part of it):
1) L-Arginine => Agmatine. L-Arginine <=> Agmatine + CO2 (R00566, EC 4.1.1.19). Catalysed by arginine decarboxylase: adiA (XNC2_2000); arginine decarboxylase: speA (XNC2_1009).
2) Agmatine => Putrescine. Agmatine + H2O <=> Putrescine + Urea (R01157, EC 3.5.3.11). Catalysed by agmatinase: speB (XNC2_1011).
3) New starting compound: S-Adenosyl-L-methionine => S-Adenosylmethioninamine. Reaction R00178. No gene is listed for this step.
4) S-Adenosylmethioninamine + Putrescine => Spermidine. Reaction R01920. No gene is listed for this step.

Further reactions:
- N4-Acetylaminobutanal => 4-Acetamidobutanoate. N4-Acetylaminobutanal + NAD+ + H2O <=> 4-Acetamidobutanoate + NADH + H+ (R05050, EC 1.2.1.3). Catalysed by aldehyde dehydrogenase (NAD+): aldB (XNC2_0859).
- gamma-L-Glutamylputrescine => gamma-Glutamyl-gamma-aminobutyraldehyde. gamma-L-Glutamylputrescine + H2O + Oxygen <=> gamma-Glutamyl-gamma-aminobutyraldehyde + Ammonia + Hydrogen peroxide (R07415, EC 1.4.3.-). Catalysed by gamma-glutamylputrescine oxidase: XNC2_3478, XNC2_2195.
- L-Arginine <=> Guanidinoacetate. L-Arginine + Glycine <=> L-Ornithine + Guanidinoacetate (R00565, EC 2.1.4.1). Catalysed by glycine amidinotransferase: XNC2_2162.
- (S)-1-Pyrroline-5-carboxylate <=> L-Proline. L-Proline + NAD+ <=> (S)-1-Pyrroline-5-carboxylate + NADH + H+ (R01248, EC 1.5.1.2). Catalysed by pyrroline-5-carboxylate reductase: proC.
- 4-Guanidinobutanamide => 4-Guanidinobutanoate. 4-Guanidinobutanamide + H2O <=> 4-Guanidinobutanoate + Ammonia (R03180, EC 3.5.1.4). Catalysed by amidase: XNC2_0583.
- 4-Aminobutanoate => 4-Guanidinobutanoate. L-Arginine + 4-Aminobutanoate <=> L-Ornithine + 4-Guanidinobutanoate (R01989, EC 2.1.4.1). Catalysed by glycine amidinotransferase: XNC2_2162.
- 4-Aminobutyraldehyde => 4-Aminobutanoate. 4-Aminobutyraldehyde + NADP+ + H2O <=> 4-Aminobutanoate + NADPH + H+ (R01986, EC 1.2.1.3). Catalysed by aldehyde dehydrogenase (NAD+): aldB.
- 4-Aminobutyraldehyde => 4-Aminobutanoate. 4-Aminobutyraldehyde + NAD+ + H2O <=> 4-Aminobutanoate + NADH + H+ (R02549, EC 1.2.1.3). Catalysed by aldehyde dehydrogenase (NAD+): aldB.
- Putrescine => N-Acetylputrescine. Acetyl-CoA + Putrescine <=> CoA + N-Acetylputrescine (R01154, EC 2.3.1.57). Catalysed by diamine N-acetyltransferase: XNC2_2374, speG (XNC2_2572).
- L-Glutamate 5-semialdehyde => L-Glutamate. L-Glutamate 5-semialdehyde + NAD+ + H2O <=> L-Glutamate + NADH + H+ (R00245, EC 1.2.1.88). Catalysed by RHH-type transcriptional regulator, proline utilization regulon repressor / proline dehydrogenase / delta 1-pyrroline-5-carboxylate dehydrogenase: putA.
- (S)-1-Pyrroline-5-carboxylate => L-Glutamate. (S)-1-Pyrroline-5-carboxylate + NAD+ + 2 H2O <=> L-Glutamate + NADH + H+ (R00707, EC 1.2.1.88). Catalysed by RHH-type transcriptional regulator, proline utilization regulon repressor / proline dehydrogenase / delta 1-pyrroline-5-carboxylate dehydrogenase: putA.
- L-1-Pyrroline-3-hydroxy-5-carboxylate => Hydroxyproline. Hydroxyproline + NAD+ <=> L-1-Pyrroline-3-hydroxy-5-carboxylate + NADH + H+ (R03291, EC 1.5.1.2). Catalysed by pyrroline-5-carboxylate reductase: proC.
- L-1-Pyrroline-3-hydroxy-5-carboxylate => Hydroxyproline. Hydroxyproline + NADP+ <=> L-1-Pyrroline-3-hydroxy-5-carboxylate + NADPH + H+ (R03293, EC 1.5.1.2). Catalysed by pyrroline-5-carboxylate reductase: proC.
- L-4-Hydroxyglutamate semialdehyde => L-erythro-4-Hydroxyglutamate. L-erythro-4-Hydroxyglutamate + NADH + H+ <=> L-4-Hydroxyglutamate semialdehyde + NAD+ + H2O (R05051, EC 1.2.1.88). Catalysed by RHH-type transcriptional regulator, proline utilization regulon repressor / proline dehydrogenase / delta 1-pyrroline-5-carboxylate dehydrogenase: putA.
- L-erythro-4-Hydroxyglutamate => (4R)-4-Hydroxy-2-oxoglutarate. L-erythro-4-Hydroxyglutamate + 2-Oxoglutarate <=> (4R)-4-Hydroxy-2-oxoglutarate + L-Glutamate (R05052, EC 2.6.1.1). Catalysed by aspartate aminotransferase: XNC2_2083; aspartate aminotransferase: aspC (XNC2_1540).
- L-1-Pyrroline-3-hydroxy-5-carboxylate => L-erythro-4-Hydroxyglutamate. L-1-Pyrroline-3-hydroxy-5-carboxylate + NAD+ + 2 H2O <=> L-erythro-4-Hydroxyglutamate + NADH + H+ (R04444, EC 1.2.1.88). Catalysed by RHH-type transcriptional regulator, proline utilization regulon repressor / proline dehydrogenase / delta 1-pyrroline-5-carboxylate dehydrogenase: putA.
- L-1-Pyrroline-3-hydroxy-5-carboxylate => L-erythro-4-Hydroxyglutamate. L-1-Pyrroline-3-hydroxy-5-carboxylate + NADP+ + 2 H2O <=> L-erythro-4-Hydroxyglutamate + NADPH + H+ (R04445, EC 1.2.1.88). Catalysed by RHH-type transcriptional regulator, proline utilization regulon repressor / proline dehydrogenase / delta 1-pyrroline-5-carboxylate dehydrogenase: putA.
- Peptide => L-Proline. Peptide + H2O <=> L-Proline + Peptide (R00135, EC 3.4.11.5). Catalysed by proline iminopeptidase: XNC2_1865.

The pathway described above: Arginine and proline metabolism - Xenorhabdus nematophila AN6/1
KEGG pathway xnm00330
Class: Metabolism > Amino acid metabolism

Modules complete in this genome:
- Proline biosynthesis, glutamate => proline (M00015)
- Proline degradation, proline => glutamate (M00970)
